Transport, periplasmatic in Escherichia coli DEC15D (part 6 of 6)
Subsystem of AGORA2 Escherichia coli DEC15D, a genome-scale metabolic model of Escherichia coli DEC15D, version 2.01. It holds 1151 reactions.

971. beta-glucuronidase reaction product export SCH 57871, periplasmatic (SCH_57871tepp)
   SCH 57871 [cytosol] → SCH 57871 [periplasm]

972. SCH 57871 diffusion extracellular to periplasm (SCH_57871tex)
   SCH 57871 [extracellular space] ⇌ SCH 57871 [periplasm]

973. selenite diffusion extracellular to periplasm (SELNItex)
   selenite [extracellular space] ⇌ selenite [periplasm]

974. selenate diffusion extracellular to periplasm (SELtex)
   selenate [extracellular space] ⇌ selenate [periplasm]

975. D-serine diffusion extracellular to periplasm (SER_Dtex)
   D-serine [extracellular space] ⇌ D-serine [periplasm]

976. d_Serine transport via proton symport, periplasmatic (DSERt2rpp)
   H+ [periplasm] + D-serine [periplasm] ⇌ H+ [cytosol] + D-serine [cytosol]

977. L-serine diffusion extracellular to periplasm (SER_Ltex)
   L-serine [extracellular space] ⇌ L-serine [periplasm]

978. Major Facilitator (Mfs) Tcdb:2.A.18.8.1, periplasmatic (r2471pp)
   H+ [periplasm] + L-serine [periplasm] → H+ [cytosol] + L-serine [cytosol]

979. Major Facilitator (Mfs) Tcdb:2.A.1.44.1, periplasmatic (r2526pp)
   L-serine [periplasm] ⇌ L-serine [cytosol]

980. Nw 1689 Acyl Glucuronide diffusion extracellular to periplasm (SFND_1689_GLCtex)
   Nw 1689 Acyl Glucuronide [extracellular space] ⇌ Nw 1689 Acyl Glucuronide [periplasm]

981. Glucuronate transport in via proton symport Nw 1689 Acyl Glucuronide, periplasmatic (SFND_1689_GLCt2pp)
   H+ [periplasm] + Nw 1689 Acyl Glucuronide [periplasm] → H+ [cytosol] + Nw 1689 Acyl Glucuronide [cytosol]

982. beta-glucuronidase reaction product export Nw 1689 (N-Dealkylated Safinamide), periplasmatic (SFND_1689tepp)
   Nw 1689 (N-Dealkylated Safinamide) [cytosol] → Nw 1689 (N-Dealkylated Safinamide) [periplasm]

983. Nw 1689 (N-Dealkylated Safinamide) diffusion extracellular to periplasm (SFND_1689tex)
   Nw 1689 (N-Dealkylated Safinamide) [extracellular space] ⇌ Nw 1689 (N-Dealkylated Safinamide) [periplasm]

984. Sulfathiazole Glucuronide diffusion extracellular to periplasm (SFTZ_GLCtex)
   Sulfathiazole Glucuronide [extracellular space] ⇌ Sulfathiazole Glucuronide [periplasm]

985. Glucuronate transport in via proton symport Sulfathiazole Glucuronide, periplasmatic (SFTZ_GLCt2pp)
   H+ [periplasm] + Sulfathiazole Glucuronide [periplasm] → H+ [cytosol] + Sulfathiazole Glucuronide [cytosol]

986. beta-glucuronidase reaction product export Sulfathiazole, periplasmatic (SFTZtepp)
   Sulfathiazole [cytosol] → Sulfathiazole [periplasm]

987. Sulfathiazole diffusion extracellular to periplasm (SFTZtex)
   Sulfathiazole [extracellular space] ⇌ Sulfathiazole [periplasm]

988. Siroheme diffusion extracellular to periplasm (SHEMEtex)
   Siroheme [extracellular space] ⇌ Siroheme [periplasm]

989. Siroheme transport via ABC system, periplasmatic (SHEMEabcpp)
   ATP [cytosol] + H2O [cytosol] + Siroheme [periplasm] → ADP [cytosol] + H+ [cytosol] + phosphate [cytosol] + Siroheme [cytosol]

990. simvastatin-acyl-glucuronide diffusion extracellular to periplasm (SIMVGLUCtex)
   simvastatin-acyl-glucuronide [extracellular space] ⇌ simvastatin-acyl-glucuronide [periplasm]

991. Glucuronate transport in via proton symport simvastatin-acyl-glucuronide, periplasmatic (SIMVGLUCt2pp)
   H+ [periplasm] + simvastatin-acyl-glucuronide [periplasm] → H+ [cytosol] + simvastatin-acyl-glucuronide [cytosol]

992. 2-Sulfamoylacetylphenol Glucuronide diffusion extracellular to periplasm (SMAP_GLCtex)
   2-Sulfamoylacetylphenol Glucuronide [extracellular space] ⇌ 2-Sulfamoylacetylphenol Glucuronide [periplasm]

993. Glucuronate transport in via proton symport 2-Sulfamoylacetylphenol Glucuronide, periplasmatic (SMAP_GLCt2pp)
   H+ [periplasm] + 2-Sulfamoylacetylphenol Glucuronide [periplasm] → H+ [cytosol] + 2-Sulfamoylacetylphenol Glucuronide [cytosol]

994. beta-glucuronidase reaction product export 2-Sulfamoylacetylphenol, periplasmatic (SMAPtepp)
   2-Sulfamoylacetylphenol [cytosol] → 2-Sulfamoylacetylphenol [periplasm]

995. 2-Sulfamoylacetylphenol diffusion extracellular to periplasm (SMAPtex)
   2-Sulfamoylacetylphenol [extracellular space] ⇌ 2-Sulfamoylacetylphenol [periplasm]

996. beta-glucuronidase reaction product export simvastatin dihydroxy acid form, periplasmatic (SMVACIDtepp)
   simvastatin dihydroxy acid form [cytosol] → simvastatin dihydroxy acid form [periplasm]

997. simvastatin dihydroxy acid form diffusion extracellular to periplasm (SMVACIDtex)
   simvastatin dihydroxy acid form [extracellular space] ⇌ simvastatin dihydroxy acid form [periplasm]

998. SN38 glucuronide diffusion extracellular to periplasm (SN38Gtex)
   SN38 glucuronide [extracellular space] ⇌ SN38 glucuronide [periplasm]

999. Glucuronate transport in via proton symport SN38 glucuronide, periplasmatic (SN38Gt2pp)
   H+ [periplasm] + SN38 glucuronide [periplasm] → H+ [cytosol] + SN38 glucuronide [cytosol]

1000. beta-glucuronidase reaction product export SN-38 (active metabolite of irinotecan), periplasmatic (SN38tepp)
   SN-38 [cytosol] → SN-38 [periplasm]

1001. SN-38 diffusion extracellular to periplasm (SN38tex)
   SN-38 [extracellular space] ⇌ SN-38 [periplasm]

1002. sulfate diffusion extracellular to periplasm (SO4tex)
   sulfate [extracellular space] ⇌ sulfate [periplasm]

1003. sulfate transport in via proton symport, periplasmatic (SO4t2pp)
   H+ [periplasm] + sulfate [periplasm] ⇌ H+ [cytosol] + sulfate [cytosol]

1004. sulfate transport via ABC system, periplasmatic (SULabcpp), EC 3.6.3.25
   ATP [cytosol] + H2O [cytosol] + sulfate [periplasm] → ADP [cytosol] + H+ [cytosol] + phosphate [cytosol] + sulfate [cytosol]

1005. Spermidine diffusion extracellular to periplasm (SPMDtex)
   Spermidine [extracellular space] ⇌ Spermidine [periplasm]

1006. spermidine transport via ABC system, periplasmatic (SPMDabcpp), EC 3.6.3.31
   ATP [cytosol] + H2O [cytosol] + Spermidine [periplasm] → ADP [cytosol] + H+ [cytosol] + phosphate [cytosol] + Spermidine [cytosol]

1007. Sulfinpyrazone Glucuronide diffusion extracellular to periplasm (SPZ_GLCtex)
   Sulfinpyrazone Glucuronide [extracellular space] ⇌ Sulfinpyrazone Glucuronide [periplasm]

1008. Glucuronate transport in via proton symport Sulfinpyrazone Glucuronide, periplasmatic (SPZ_GLCt2pp)
   H+ [periplasm] + Sulfinpyrazone Glucuronide [periplasm] → H+ [cytosol] + Sulfinpyrazone Glucuronide [cytosol]

1009. Sulfinpyrazone Sulfone Glucuronide diffusion extracellular to periplasm (SPZ_SFN_GLCtex)
   Sulfinpyrazone Sulfone Glucuronide [extracellular space] ⇌ Sulfinpyrazone Sulfone Glucuronide [periplasm]

1010. Glucuronate transport in via proton symport Sulfinpyrazone Sulfone Glucuronide, periplasmatic (SPZ_SFN_GLCt2pp)
   H+ [periplasm] + Sulfinpyrazone Sulfone Glucuronide [periplasm] → H+ [cytosol] + Sulfinpyrazone Sulfone Glucuronide [cytosol]

1011. beta-glucuronidase reaction product export Sulfinpyrazone Sulfone, periplasmatic (SPZ_SFNtepp)
   Sulfinpyrazone Sulfone [cytosol] → Sulfinpyrazone Sulfone [periplasm]

1012. Sulfinpyrazone Sulfone diffusion extracellular to periplasm (SPZ_SFNtex)
   Sulfinpyrazone Sulfone [extracellular space] ⇌ Sulfinpyrazone Sulfone [periplasm]

1013. beta-glucuronidase reaction product export Sulfinpyrazone, periplasmatic (SPZtepp)
   Sulfinpyrazone [cytosol] → Sulfinpyrazone [periplasm]

1014. Sulfinpyrazone diffusion extracellular to periplasm (SPZtex)
   Sulfinpyrazone [extracellular space] ⇌ Sulfinpyrazone [periplasm]

1015. Sitagliptin M3 (Ether Glucuronide Conjugate Of A Hydroxylated Derivative) diffusion extracellular to periplasm (STG_M3tex)
   Sitagliptin M3 (Ether Glucuronide Conjugate Of A Hydroxylated Derivative) [extracellular space] ⇌ Sitagliptin M3 (Ether Glucuronide Conjugate Of A Hydroxylated Derivative) [periplasm]

1016. Glucuronate transport in via proton symport Sitagliptin M3 (Ether Glucuronide Conjugate Of A Hydroxylated Derivative), periplasm... <Preview truncated at 128 characters> (STG_M3t2pp)
   H+ [periplasm] + Sitagliptin M3 (Ether Glucuronide Conjugate Of A Hydroxylated Derivative) [periplasm] → H+ [cytosol] + Sitagliptin M3 (Ether Glucuronide Conjugate Of A Hydroxylated Derivative) [cytosol]

1017. Sitagliptin M4 (N-Carbomyl Glucuronide Conjugate) diffusion extracellular to periplasm (STG_M4tex)
   Sitagliptin M4 (N-Carbomyl Glucuronide Conjugate) [extracellular space] ⇌ Sitagliptin M4 (N-Carbomyl Glucuronide Conjugate) [periplasm]

1018. Glucuronate transport in via proton symport Sitagliptin M4 (N-Carbomyl Glucuronide Conjugate), periplasmatic (STG_M4t2pp)
   H+ [periplasm] + Sitagliptin M4 (N-Carbomyl Glucuronide Conjugate) [periplasm] → H+ [cytosol] + Sitagliptin M4 (N-Carbomyl Glucuronide Conjugate) [cytosol]

1019. beta-glucuronidase reaction product export Sitagliptin, periplasmatic (STGtepp)
   Sitagliptin [cytosol] → Sitagliptin [periplasm]

1020. Sitagliptin diffusion extracellular to periplasm (STGtex)
   Sitagliptin [extracellular space] ⇌ Sitagliptin [periplasm]

1021. Stachyose diffusion extracellular to periplasm (STYStex)
   Stachyose [extracellular space] ⇌ Stachyose [periplasm]

1022. stachyose transport via ABC system (import), periplasmatic (STYSabcpp)
   ATP [cytosol] + H2O [cytosol] + Stachyose [periplasm] → ADP [cytosol] + H+ [cytosol] + phosphate [cytosol] + Stachyose [cytosol]

1023. Sucrose diffusion extracellular to periplasm (SUCRtex)
   Sucrose [extracellular space] ⇌ Sucrose [periplasm]

1024. sucrose transport via PEP:Pyr PTS, periplasmatic (SUCptspp)
   Phosphoenolpyruvate [cytosol] + Sucrose [periplasm] → Pyruvate [cytosol] + Sucrose 6-phosphate [cytosol]

1025. sulfoacetate diffusion extracellular to periplasm (SULFACtex)
   sulfoacetate [extracellular space] ⇌ sulfoacetate [periplasm]

1026. sulfoacetate transport via ABC system, periplasmatic (SULFACabcpp)
   ATP [cytosol] + H2O [cytosol] + sulfoacetate [periplasm] → ADP [cytosol] + H+ [cytosol] + phosphate [cytosol] + sulfoacetate [cytosol]

1027. S-4-Hydroxywarfarin Glucuronate diffusion extracellular to periplasm (S_4OH_WARF_GLCtex)
   S-4-Hydroxywarfarin Glucuronate [extracellular space] ⇌ S-4-Hydroxywarfarin Glucuronate [periplasm]

1028. Glucuronate transport in via proton symport S-4-Hydroxywarfarin Glucuronate, periplasmatic (S_4OH_WARF_GLCt2pp)
   S-4-Hydroxywarfarin Glucuronate [periplasm] + H+ [periplasm] → S-4-Hydroxywarfarin Glucuronate [cytosol] + H+ [cytosol]

1029. beta-glucuronidase reaction product export S-4-Hydroxywarfarin, periplasmatic (S_4OH_WARFtepp)
   S-4-Hydroxywarfarin [cytosol] → S-4-Hydroxywarfarin [periplasm]

1030. S-4-Hydroxywarfarin diffusion extracellular to periplasm (S_4OH_WARFtex)
   S-4-Hydroxywarfarin [extracellular space] ⇌ S-4-Hydroxywarfarin [periplasm]

1031. S-6-Hydroxywarfarin Glucuronate diffusion extracellular to periplasm (S_6OH_WARF_GLCtex)
   S-6-Hydroxywarfarin Glucuronate [extracellular space] ⇌ S-6-Hydroxywarfarin Glucuronate [periplasm]

1032. Glucuronate transport in via proton symport S-6-Hydroxywarfarin Glucuronate, periplasmatic (S_6OH_WARF_GLCt2pp)
   S-6-Hydroxywarfarin Glucuronate [periplasm] + H+ [periplasm] → S-6-Hydroxywarfarin Glucuronate [cytosol] + H+ [cytosol]

1033. beta-glucuronidase reaction product export S-6-Hydroxywarfarin, periplasmatic (S_6OH_WARFtepp)
   S-6-Hydroxywarfarin [cytosol] → S-6-Hydroxywarfarin [periplasm]

1034. S-6-Hydroxywarfarin diffusion extracellular to periplasm (S_6OH_WARFtex)
   S-6-Hydroxywarfarin [extracellular space] ⇌ S-6-Hydroxywarfarin [periplasm]

1035. D-Tagaturonate diffusion extracellular to periplasm (TAGURtex)
   D-Tagaturonate [extracellular space] ⇌ D-Tagaturonate [periplasm]

1036. D-Tagaturonate transport via ABC system, periplasmatic (TAGURabcpp)
   ATP [cytosol] + H2O [cytosol] + D-Tagaturonate [periplasm] → ADP [cytosol] + H+ [cytosol] + phosphate [cytosol] + D-Tagaturonate [cytosol]

1037. N-(2-Methyl-3-Chlorophenyl)-Anthranilic Acid diffusion extracellular to periplasm (TATtex)
   N-(2-Methyl-3-Chlorophenyl)-Anthranilic Acid [extracellular space] ⇌ N-(2-Methyl-3-Chlorophenyl)-Anthranilic Acid [periplasm]

1038. Glucuronate transport in via proton symport N-(2-Methyl-3-Chlorophenyl)-Anthranilic Acid, periplasmatic (TATt2pp)
   H+ [periplasm] + N-(2-Methyl-3-Chlorophenyl)-Anthranilic Acid [periplasm] → H+ [cytosol] + N-(2-Methyl-3-Chlorophenyl)-Anthranilic Acid [cytosol]

1039. Taurine diffusion extracellular to periplasm (TAURtex)
   Taurine [extracellular space] ⇌ Taurine [periplasm]

1040. taurine transport via ABC system, periplasmatic (TAURabcpp), EC 3.6.3.36
   ATP [cytosol] + H2O [cytosol] + Taurine [periplasm] → ADP [cytosol] + H+ [cytosol] + phosphate [cytosol] + Taurine [cytosol]

1041. Taurocholate diffusion extracellular to periplasm (TCHOLAtex)
   taurocholate [extracellular space] ⇌ taurocholate [periplasm]

1042. taurochenodeoxycholate diffusion extracellular to periplasm (TDCHOLAtex)
   taurochenodeoxycholate [extracellular space] ⇌ taurochenodeoxycholate [periplasm]

1043. Taurodeoxycholic acid diffusion extracellular to periplasm (TDECHOLAtex)
   Taurodeoxycholic acid [extracellular space] ⇌ Taurodeoxycholic acid [periplasm]

1044. Troglitazone Glucuronide diffusion extracellular to periplasm (TGZ_GLCtex)
   Troglitazone Glucuronide [extracellular space] ⇌ Troglitazone Glucuronide [periplasm]

1045. Glucuronate transport in via proton symport Troglitazone Glucuronide, periplasmatic (TGZ_GLCt2pp)
   H+ [periplasm] + Troglitazone Glucuronide [periplasm] → H+ [cytosol] + Troglitazone Glucuronide [cytosol]

1046. beta-glucuronidase reaction product export Troglitazone, periplasmatic (TGZtepp)
   Troglitazone [cytosol] → Troglitazone [periplasm]

1047. Troglitazone diffusion extracellular to periplasm (TGZtex)
   Troglitazone [extracellular space] ⇌ Troglitazone [periplasm]

1048. Tetrahydrofolate secretion, periplasmatic (THFtepp)
   5,6,7,8-Tetrahydrofolate [cytosol] → 5,6,7,8-Tetrahydrofolate [periplasm]

1049. 5,6,7,8-Tetrahydrofolate diffusion extracellular to periplasm (THFtex)
   5,6,7,8-Tetrahydrofolate [extracellular space] ⇌ 5,6,7,8-Tetrahydrofolate [periplasm]

1050. Thiamin diffusion extracellular to periplasm (THMtex)
   Thiamin [extracellular space] ⇌ Thiamin [periplasm]

1051. thiamine transport via ABC system, periplasmatic (THMabcpp)
   ATP [cytosol] + H2O [cytosol] + Thiamin [periplasm] → ADP [cytosol] + H+ [cytosol] + phosphate [cytosol] + Thiamin [cytosol]

1052. Thiamine export via diffusion, periplasmatic (THMtepp)
   Thiamin [cytosol] → Thiamin [periplasm]

1053. L-threonine diffusion extracellular to periplasm (THR_Ltex)
   L-threonine [extracellular space] ⇌ L-threonine [periplasm]

1054. L-threonine reversible transport via proton symport, periplasmatic (THRt2rpp)
   H+ [periplasm] + L-threonine [periplasm] ⇌ H+ [cytosol] + L-threonine [cytosol]

1055. beta-glucuronidase reaction product export thiomethyl-sulphoxide-conjugate-acetaminophen, periplasmatic (THSACMPtepp)
   thiomethyl-sulphoxide-conjugate-acetaminophen [cytosol] → thiomethyl-sulphoxide-conjugate-acetaminophen [periplasm]

1056. thiomethyl-sulphoxide-conjugate-acetaminophen diffusion extracellular to periplasm (THSACMPtex)
   thiomethyl-sulphoxide-conjugate-acetaminophen [extracellular space] ⇌ thiomethyl-sulphoxide-conjugate-acetaminophen [periplasm]

1057. Thymidine diffusion extracellular to periplasm (THYMDtex)
   Thymidine [extracellular space] ⇌ Thymidine [periplasm]

1058. Thymidine Transport in via Proton Symport Reversible, periplasmatic (THMDt2rpp)
   H+ [periplasm] + Thymidine [periplasm] ⇌ H+ [cytosol] + Thymidine [cytosol]

1059. Thymidine Transport in via Sodium Symport, periplasmatic (THMDt4pp)
   Sodium [periplasm] + Thymidine [periplasm] → Sodium [cytosol] + Thymidine [cytosol]

1060. beta-glucuronidase reaction product export Tolfenamic Acid 1A, periplasmatic (TLF_A_1Atepp)
   Tolfenamic Acid 1A [cytosol] → Tolfenamic Acid 1A [periplasm]

1061. Tolfenamic Acid 1A diffusion extracellular to periplasm (TLF_A_1Atex)
   Tolfenamic Acid 1A [extracellular space] ⇌ Tolfenamic Acid 1A [periplasm]

1062. beta-glucuronidase reaction product export Tolfenamic Acid 1B, periplasmatic (TLF_A_1Btepp)
   Tolfenamic Acid 1B [cytosol] → Tolfenamic Acid 1B [periplasm]

1063. Tolfenamic Acid 1B diffusion extracellular to periplasm (TLF_A_1Btex)
   Tolfenamic Acid 1B [extracellular space] ⇌ Tolfenamic Acid 1B [periplasm]

1064. beta-glucuronidase reaction product export Tolfenamic Acid 1X, periplasmatic (TLF_A_1Xtepp)
   Tolfenamic Acid 1X [cytosol] → Tolfenamic Acid 1X [periplasm]

1065. Tolfenamic Acid 1X diffusion extracellular to periplasm (TLF_A_1Xtex)
   Tolfenamic Acid 1X [extracellular space] ⇌ Tolfenamic Acid 1X [periplasm]

1066. beta-glucuronidase reaction product export Tolfenamic Acid 2A, periplasmatic (TLF_A_2Atepp)
   Tolfenamic Acid 2A [cytosol] → Tolfenamic Acid 2A [periplasm]

1067. Tolfenamic Acid 2A diffusion extracellular to periplasm (TLF_A_2Atex)
   Tolfenamic Acid 2A [extracellular space] ⇌ Tolfenamic Acid 2A [periplasm]

1068. beta-glucuronidase reaction product export Tolfenamic Acid 2, periplasmatic (TLF_A_2tepp)
   Tolfenamic Acid 2 [cytosol] → Tolfenamic Acid 2 [periplasm]

1069. Tolfenamic Acid 2 diffusion extracellular to periplasm (TLF_A_2tex)
   Tolfenamic Acid 2 [extracellular space] ⇌ Tolfenamic Acid 2 [periplasm]

1070. beta-glucuronidase reaction product export Tolfenamic Acid 3, periplasmatic (TLF_A_3tepp)
   Tolfenamic Acid 3 [cytosol] → Tolfenamic Acid 3 [periplasm]

1071. Tolfenamic Acid 3 diffusion extracellular to periplasm (TLF_A_3tex)
   Tolfenamic Acid 3 [extracellular space] ⇌ Tolfenamic Acid 3 [periplasm]

1072. beta-glucuronidase reaction product export Tolfenamic Acid 4, periplasmatic (TLF_A_4tepp)
   Tolfenamic Acid 4 [cytosol] → Tolfenamic Acid 4 [periplasm]

1073. Tolfenamic Acid 4 diffusion extracellular to periplasm (TLF_A_4tex)
   Tolfenamic Acid 4 [extracellular space] ⇌ Tolfenamic Acid 4 [periplasm]

1074. N-(2-Hydroxymethyl-3-Chlorophenyl)-Anthranilic Acid  diffusion extracellular to periplasm (TLF_A_M1tex)
   N-(2-Hydroxymethyl-3-Chlorophenyl)-Anthranilic Acid [extracellular space] ⇌ N-(2-Hydroxymethyl-3-Chlorophenyl)-Anthranilic Acid [periplasm]

1075. Glucuronate transport in via proton symport N-(2-Hydroxymethyl-3-Chlorophenyl)-Anthranilic Acid, periplasmatic (TLF_A_M1t2pp)
   H+ [periplasm] + N-(2-Hydroxymethyl-3-Chlorophenyl)-Anthranilic Acid [periplasm] → H+ [cytosol] + N-(2-Hydroxymethyl-3-Chlorophenyl)-Anthranilic Acid [cytosol]

1076. N-(2-Hydroxymethyl-3-Chloro-4-Hydroxyphenyl)-Anthranilic Acid  diffusion extracellular to periplasm (TLF_A_M2tex)
   N-(2-Hydroxymethyl-3-Chloro-4-Hydroxyphenyl)-Anthranilic Acid [extracellular space] ⇌ N-(2-Hydroxymethyl-3-Chloro-4-Hydroxyphenyl)-Anthranilic Acid [periplasm]

1077. Glucuronate transport in via proton symport N-(2-Hydroxymethyl-3-Chloro-4-Hydroxyphenyl)-Anthranilic Acid, periplasmatic (TLF_A_M2t2pp)
   H+ [periplasm] + N-(2-Hydroxymethyl-3-Chloro-4-Hydroxyphenyl)-Anthranilic Acid [periplasm] → H+ [cytosol] + N-(2-Hydroxymethyl-3-Chloro-4-Hydroxyphenyl)-Anthranilic Acid [cytosol]

1078. N-(2-Formyl-3-Chlorophenyl) Anthranilic Acid  diffusion extracellular to periplasm (TLF_A_M3tex)
   N-(2-Formyl-3-Chlorophenyl) Anthranilic Acid [extracellular space] ⇌ N-(2-Formyl-3-Chlorophenyl) Anthranilic Acid [periplasm]

1079. Glucuronate transport in via proton symport N-(2-Formyl-3-Chlorophenyl) Anthranilic Acid, periplasmatic (TLF_A_M3t2pp)
   H+ [periplasm] + N-(2-Formyl-3-Chlorophenyl) Anthranilic Acid [periplasm] → H+ [cytosol] + N-(2-Formyl-3-Chlorophenyl) Anthranilic Acid [cytosol]

1080. Tolfenamic Acid M4A diffusion extracellular to periplasm (TLF_A_M4Atex)
   Tolfenamic Acid M4A [extracellular space] ⇌ Tolfenamic Acid M4A [periplasm]

1081. Glucuronate transport in via proton symport Tolfenamic Acid M4A, periplasmatic (TLF_A_M4At2pp)
   H+ [periplasm] + Tolfenamic Acid M4A [periplasm] → H+ [cytosol] + Tolfenamic Acid M4A [cytosol]

1082. N-(2-Methyl-3- Chloro-4-Hydroxyphenyl)-Anthranilic Acid  diffusion extracellular to periplasm (TLF_A_M4tex)
   N-(2-Methyl-3- Chloro-4-Hydroxyphenyl)-Anthranilic Acid [extracellular space] ⇌ N-(2-Methyl-3- Chloro-4-Hydroxyphenyl)-Anthranilic Acid [periplasm]

1083. Glucuronate transport in via proton symport N-(2-Methyl-3- Chloro-4-Hydroxyphenyl)-Anthranilic Acid, periplasmatic (TLF_A_M4t2pp)
   H+ [periplasm] + N-(2-Methyl-3- Chloro-4-Hydroxyphenyl)-Anthranilic Acid [periplasm] → H+ [cytosol] + N-(2-Methyl-3- Chloro-4-Hydroxyphenyl)-Anthranilic Acid [cytosol]

1084. Tolfenamic Acid M5A diffusion extracellular to periplasm (TLF_A_M5Atex)
   Tolfenamic Acid M5A [extracellular space] ⇌ Tolfenamic Acid M5A [periplasm]

1085. Glucuronate transport in via proton symport Tolfenamic Acid M5A, periplasmatic (TLF_A_M5At2pp)
   H+ [periplasm] + Tolfenamic Acid M5A [periplasm] → H+ [cytosol] + Tolfenamic Acid M5A [cytosol]

1086. Tolfenamic Acid M5B diffusion extracellular to periplasm (TLF_A_M5Btex)
   Tolfenamic Acid M5B [extracellular space] ⇌ Tolfenamic Acid M5B [periplasm]

1087. Glucuronate transport in via proton symport Tolfenamic Acid M5B, periplasmatic (TLF_A_M5Bt2pp)
   H+ [periplasm] + Tolfenamic Acid M5B [periplasm] → H+ [cytosol] + Tolfenamic Acid M5B [cytosol]

1088. N-(2-Methyl-3-Chloro-5-Hydroxyphenyl)-Anthranilic Acid  diffusion extracellular to periplasm (TLF_A_M5tex)
   N-(2-Methyl-3-Chloro-5-Hydroxyphenyl)-Anthranilic Acid [extracellular space] ⇌ N-(2-Methyl-3-Chloro-5-Hydroxyphenyl)-Anthranilic Acid [periplasm]

1089. Glucuronate transport in via proton symport N-(2-Methyl-3-Chloro-5-Hydroxyphenyl)-Anthranilic Acid, periplasmatic (TLF_A_M5t2pp)
   H+ [periplasm] + N-(2-Methyl-3-Chloro-5-Hydroxyphenyl)-Anthranilic Acid [periplasm] → H+ [cytosol] + N-(2-Methyl-3-Chloro-5-Hydroxyphenyl)-Anthranilic Acid [cytosol]

1090. beta-glucuronidase reaction product export N-(2-Methyl-3-Chloro-5-Hydroxyphenyl)-Anthranilic Acid, periplasmatic (TLF_A_M5tepp)
   N-(2-Methyl-3-Chloro-5-Hydroxyphenyl)-Anthranilic Acid [cytosol] → N-(2-Methyl-3-Chloro-5-Hydroxyphenyl)-Anthranilic Acid [periplasm]

1091. N-(2-Carboxy-3-Chlorophenyl)-Anthranilic Acid  diffusion extracellular to periplasm (TLF_A_M6tex)
   N-(2-Carboxy-3-Chlorophenyl)-Anthranilic Acid [extracellular space] ⇌ N-(2-Carboxy-3-Chlorophenyl)-Anthranilic Acid [periplasm]

1092. Glucuronate transport in via proton symport N-(2-Carboxy-3-Chlorophenyl)-Anthranilic Acid, periplasmatic (TLF_A_M6t2pp)
   H+ [periplasm] + N-(2-Carboxy-3-Chlorophenyl)-Anthranilic Acid [periplasm] → H+ [cytosol] + N-(2-Carboxy-3-Chlorophenyl)-Anthranilic Acid [cytosol]

1093. N-(2-Methyl-3-Chloro-4-Metoxyphenyl)-Anthranilic Acid  diffusion extracellular to periplasm (TLF_A_M9tex)
   N-(2-Methyl-3-Chloro-4-Metoxyphenyl)-Anthranilic Acid [extracellular space] ⇌ N-(2-Methyl-3-Chloro-4-Metoxyphenyl)-Anthranilic Acid [periplasm]

1094. Glucuronate transport in via proton symport N-(2-Methyl-3-Chloro-4-Metoxyphenyl)-Anthranilic Acid, periplasmatic (TLF_A_M9t2pp)
   H+ [periplasm] + N-(2-Methyl-3-Chloro-4-Metoxyphenyl)-Anthranilic Acid [periplasm] → H+ [cytosol] + N-(2-Methyl-3-Chloro-4-Metoxyphenyl)-Anthranilic Acid [cytosol]

1095. beta-glucuronidase reaction product export Tolfenamic Acid, periplasmatic (TLF_Atepp)
   Tolfenamic Acid [cytosol] → Tolfenamic Acid [periplasm]

1096. Tolfenamic Acid diffusion extracellular to periplasm (TLF_Atex)
   Tolfenamic Acid [extracellular space] ⇌ Tolfenamic Acid [periplasm]

1097. Telmisartan Glucuronide diffusion extracellular to periplasm (TLMS_GLCtex)
   Telmisartan Glucuronide [extracellular space] ⇌ Telmisartan Glucuronide [periplasm]

1098. Glucuronate transport in via proton symport Telmisartan Glucuronide, periplasmatic (TLMS_GLCt2pp)
   H+ [periplasm] + Telmisartan Glucuronide [periplasm] → H+ [cytosol] + Telmisartan Glucuronide [cytosol]

1099. beta-glucuronidase reaction product export Telmisartan, periplasmatic (TLMStepp)
   Telmisartan [cytosol] → Telmisartan [periplasm]

1100. Telmisartan diffusion extracellular to periplasm (TLMStex)
   Telmisartan [extracellular space] ⇌ Telmisartan [periplasm]

1101. beta-glucuronidase reaction product export thiomethyl-conjugate-acetaminophen, periplasmatic (TMACMPtepp)
   thiomethyl-conjugate-acetaminophen [cytosol] → thiomethyl-conjugate-acetaminophen [periplasm]

1102. thiomethyl-conjugate-acetaminophen diffusion extracellular to periplasm (TMACMPtex)
   thiomethyl-conjugate-acetaminophen [extracellular space] ⇌ thiomethyl-conjugate-acetaminophen [periplasm]

1103. Trimethylamine N-oxide diffusion extracellular to periplasm (TMAOtex)
   Trimethylamine N-oxide [extracellular space] ⇌ Trimethylamine N-oxide [periplasm]

1104. trimethylamine diffusion extracellular to periplasm (TMAtex)
   trimethylamine [extracellular space] ⇌ trimethylamine [periplasm]

1105. Tolcapone N-Acetyl Amino Glucuronide diffusion extracellular to periplasm (TOLCP_AC_GLCtex)
   Tolcapone N-Acetyl Amino Glucuronide [extracellular space] ⇌ Tolcapone N-Acetyl Amino Glucuronide [periplasm]

1106. Glucuronate transport in via proton symport Tolcapone N-Acetyl Amino Glucuronide, periplasmatic (TOLCP_AC_GLCt2pp)
   H+ [periplasm] + Tolcapone N-Acetyl Amino Glucuronide [periplasm] → H+ [cytosol] + Tolcapone N-Acetyl Amino Glucuronide [cytosol]

1107. beta-glucuronidase reaction product export Tolcapone N-Acetyl Amino Metabolite, periplasmatic (TOLCP_ACtepp)
   Tolcapone N-Acetyl Amino Metabolite [cytosol] → Tolcapone N-Acetyl Amino Metabolite [periplasm]

1108. Tolcapone N-Acetyl Amino Metabolite diffusion extracellular to periplasm (TOLCP_ACtex)
   Tolcapone N-Acetyl Amino Metabolite [extracellular space] ⇌ Tolcapone N-Acetyl Amino Metabolite [periplasm]

1109. Tolcapone Amine Glucuronide diffusion extracellular to periplasm (TOLCP_AM_GLCtex)
   Tolcapone Amine Glucuronide [extracellular space] ⇌ Tolcapone Amine Glucuronide [periplasm]

1110. Glucuronate transport in via proton symport Tolcapone Amine Glucuronide, periplasmatic (TOLCP_AM_GLCt2pp)
   H+ [periplasm] + Tolcapone Amine Glucuronide [periplasm] → H+ [cytosol] + Tolcapone Amine Glucuronide [cytosol]

1111. beta-glucuronidase reaction product export Tolcapone Amine Derivative, periplasmatic (TOLCP_AMtepp)
   Tolcapone Amine Derivative [cytosol] → Tolcapone Amine Derivative [periplasm]

1112. Tolcapone Amine Derivative diffusion extracellular to periplasm (TOLCP_AMtex)
   Tolcapone Amine Derivative [extracellular space] ⇌ Tolcapone Amine Derivative [periplasm]

1113. Tolcapone 3-Beta-D-Glucuronide diffusion extracellular to periplasm (TOLCP_GLCtex)
   Tolcapone 3-Beta-D-Glucuronide [extracellular space] ⇌ Tolcapone 3-Beta-D-Glucuronide [periplasm]

1114. Glucuronate transport in via proton symport Tolcapone 3-Beta-D-Glucuronide, periplasmatic (TOLCP_GLCt2pp)
   H+ [periplasm] + Tolcapone 3-Beta-D-Glucuronide [periplasm] → H+ [cytosol] + Tolcapone 3-Beta-D-Glucuronide [cytosol]

1115. beta-glucuronidase reaction product export Tolcapone?Ñ?è, periplasmatic (TOLCPtepp)
   Tolcapone [cytosol] → Tolcapone [periplasm]

1116. Tolcapone?Ñ?è diffusion extracellular to periplasm (TOLCPtex)
   Tolcapone [extracellular space] ⇌ Tolcapone [periplasm]

1117. beta-glucuronidase reaction product export Tempol Hydroxylamine, periplasmatic (TPNOHtepp)
   Tempol Hydroxylamine [cytosol] → Tempol Hydroxylamine [periplasm]

1118. Tempol Hydroxylamine diffusion extracellular to periplasm (TPNOHtex)
   Tempol Hydroxylamine [extracellular space] ⇌ Tempol Hydroxylamine [periplasm]

1119. Tempol 1-O-Glucuronide And 4-O-Glucoside diffusion extracellular to periplasm (TPNO_1GLC_4Gtex)
   Tempol 1-O-Glucuronide And 4-O-Glucoside [extracellular space] ⇌ Tempol 1-O-Glucuronide And 4-O-Glucoside [periplasm]

1120. Glucuronate transport in via proton symport Tempol 1-O-Glucuronide And 4-O-Glucoside, periplasmatic (TPNO_1GLC_4Gt2pp)
   H+ [periplasm] + Tempol 1-O-Glucuronide And 4-O-Glucoside [periplasm] → H+ [cytosol] + Tempol 1-O-Glucuronide And 4-O-Glucoside [cytosol]

1121. Tempol 4-O-Glucuronide diffusion extracellular to periplasm (TPNO_4GLCtex)
   Tempol 4-O-Glucuronide [extracellular space] ⇌ Tempol 4-O-Glucuronide [periplasm]

1122. Glucuronate transport in via proton symport Tempol 4-O-Glucuronide, periplasmatic (TPNO_4GLCt2pp)
   H+ [periplasm] + Tempol 4-O-Glucuronide [periplasm] → H+ [cytosol] + Tempol 4-O-Glucuronide [cytosol]

1123. beta-glucuronidase reaction product export Tempol 4-O-Glucoside, periplasmatic (TPNO_4Gtepp)
   Tempol 4-O-Glucoside [cytosol] → Tempol 4-O-Glucoside [periplasm]

1124. Tempol 4-O-Glucoside diffusion extracellular to periplasm (TPNO_4Gtex)
   Tempol 4-O-Glucoside [extracellular space] ⇌ Tempol 4-O-Glucoside [periplasm]

1125. Trehalose diffusion extracellular to periplasm (TREtex)
   Trehalose [extracellular space] ⇌ Trehalose [periplasm]

1126. trehalose transport via PEP:Pyr PTS, periplasmatic (TREptspp), EC 2.7.1.69
   Phosphoenolpyruvate [cytosol] + Trehalose [periplasm] → Pyruvate [cytosol] + alpha,alpha-Trehalose 6-phosphate [cytosol]

1127. L-tryptophan diffusion extracellular to periplasm (TRP_Ltex)
   L-tryptophan [extracellular space] ⇌ L-tryptophan [periplasm]

1128. L-tryptophan reversible transport via proton symport, periplasmatic (TRPt2rpp)
   H+ [periplasm] + L-tryptophan [periplasm] ⇌ H+ [cytosol] + L-tryptophan [cytosol]

1129. thiomethyl-sulphoxide-acetaminophen-glucuronide diffusion extracellular to periplasm (TSACMGLUCtex)
   thiomethyl-sulphoxide-acetaminophen-glucuronide [extracellular space] ⇌ thiomethyl-sulphoxide-acetaminophen-glucuronide [periplasm]

1130. Glucuronate transport in via proton symport thiomethyl-sulphoxide-acetaminophen-glucuronide, periplasmatic (TSACMGLUCt2pp)
   H+ [periplasm] + thiomethyl-sulphoxide-acetaminophen-glucuronide [periplasm] → H+ [cytosol] + thiomethyl-sulphoxide-acetaminophen-glucuronide [cytosol]

1131. thiosulfate(2-) diffusion extracellular to periplasm (TSULtex)
   thiosulfate(2-) [extracellular space] ⇌ thiosulfate(2-) [periplasm]

1132. thiosulfate transport via ABC system, periplasmatic (TSULabcpp), EC 3.6.3.25
   ATP [cytosol] + H2O [cytosol] + thiosulfate(2-) [periplasm] → ADP [cytosol] + H+ [cytosol] + phosphate [cytosol] + thiosulfate(2-) [cytosol]

1133. tetradecanoate (n-C14:0) diffusion extracellular to periplasm (TTDCAtex)
   tetradecanoate (n-C14:0) [extracellular space] ⇌ tetradecanoate (n-C14:0) [periplasm]

1134. Tetradecanoate transport via proton symport, periplasmatic (TTDCAt2pp)
   H+ [periplasm] + tetradecanoate (n-C14:0) [periplasm] → H+ [cytosol] + tetradecanoate (n-C14:0) [cytosol]

1135. L-tyrosine diffusion extracellular to periplasm (TYR_Ltex)
   L-tyrosine [extracellular space] ⇌ L-tyrosine [periplasm]

1136. L-tyrosine reversible transport via proton symport, periplasmatic (TYRt2rpp)
   H+ [periplasm] + L-tyrosine [periplasm] ⇌ H+ [cytosol] + L-tyrosine [cytosol]

1137. uracil diffusion extracellular to periplasm (URAtex)
   uracil [extracellular space] ⇌ uracil [periplasm]

1138. uracil transport in via proton symport, periplasmatic (URAt2pp)
   H+ [periplasm] + uracil [periplasm] → H+ [cytosol] + uracil [cytosol]

1139. Uridine diffusion extracellular to periplasm (URItex)
   Uridine [extracellular space] ⇌ Uridine [periplasm]

1140. Uridine Transport in via Proton Symport Reversible, periplasmatic (URIt2rpp)
   H+ [periplasm] + Uridine [periplasm] ⇌ H+ [cytosol] + Uridine [cytosol]

1141. Uridine Transport in via Sodium Symport, periplasmatic (URIt4pp)
   Sodium [periplasm] + Uridine [periplasm] → Sodium [cytosol] + Uridine [cytosol]

1142. L-valine diffusion extracellular to periplasm (VAL_Ltex)
   L-valine [extracellular space] ⇌ L-valine [periplasm]

1143. L-valine transport via ABC system, periplasmatic (VALabcpp)
   ATP [cytosol] + H2O [cytosol] + L-valine [periplasm] → ADP [cytosol] + H+ [cytosol] + phosphate [cytosol] + L-valine [cytosol]

1144. L-valine reversible transport via proton symport, periplasmatic (VALt2rpp)
   H+ [periplasm] + L-valine [periplasm] ⇌ H+ [cytosol] + L-valine [cytosol]

1145. Xanthine diffusion extracellular to periplasm (XANtex)
   Xanthine [extracellular space] ⇌ Xanthine [periplasm]

1146. xanthine transport in via proton symport, periplasmatic (XANt2pp)
   H+ [periplasm] + Xanthine [periplasm] → H+ [cytosol] + Xanthine [cytosol]

1147. aldehydo-D-xylose diffusion extracellular to periplasm (XYL_Dtex)
   aldehydo-D-xylose [extracellular space] ⇌ aldehydo-D-xylose [periplasm]

1148. D-xylose transport via ABC system, periplasmatic (XYLabcpp)
   ATP [cytosol] + H2O [cytosol] + aldehydo-D-xylose [periplasm] → ADP [cytosol] + H+ [cytosol] + phosphate [cytosol] + aldehydo-D-xylose [cytosol]

1149. D-Xylose Reversible Transport, periplasmatic (XYLtpp)
   aldehydo-D-xylose [periplasm] ⇌ aldehydo-D-xylose [cytosol]

1150. Zinc diffusion extracellular to periplasm (ZN2tex)
   Zinc [extracellular space] ⇌ Zinc [periplasm]

1151. zinc transport via ABC system, periplasmatic (ZNabcpp), EC 3.6.3.5
   ATP [cytosol] + H2O [cytosol] + Zinc [periplasm] → ADP [cytosol] + H+ [cytosol] + phosphate [cytosol] + Zinc [cytosol]